Microbial metabolism in diverse environments - Aggregatibacter aphrophilus NJ8700
KEGG pathway aap01120
Organism: Aggregatibacter aphrophilus NJ8700 (Prokaryotes > Bacteria > other Gammaproteobacteria > Aggregatibacter)
The steps and any description are KEGG's general ones. This genome's genes are matched to them by orthology.
Class: Pathway map

[Pentose phosphate pathway (Pentose phosphate cycle) (module M00004, complete in this genome)]
1) beta-D-Glucose 6-phosphate <=> D-Glucono-1,5-lactone 6-phosphate. beta-D-Glucose 6-phosphate + NADP+ <=> D-Glucono-1,5-lactone 6-phosphate + NADPH + H+ (R02736, EC 1.1.1.363, 1.1.1.49). Catalysed by glucose-6-phosphate 1-dehydrogenase: NT05HA_2091. Alternatively: beta-D-Glucose 6-phosphate + NAD+ <=> D-Glucono-1,5-lactone 6-phosphate + NADH + H+ (R10907, EC 1.1.1.363). Catalysed by glucose-6-phosphate 1-dehydrogenase: NT05HA_2091.
2) D-Glucono-1,5-lactone 6-phosphate <=> 6-Phospho-D-gluconate. D-Glucono-1,5-lactone 6-phosphate + H2O <=> 6-Phospho-D-gluconate (R02035, EC 3.1.1.31). Catalysed by 6-phosphogluconolactonase: NT05HA_2092.
3) 6-Phospho-D-gluconate <=> D-Ribulose 5-phosphate. 6-Phospho-D-gluconate + NADP+ <=> D-Ribulose 5-phosphate + CO2 + NADPH + H+ (R01528, EC 1.1.1.44). Catalysed by 6-phosphogluconate dehydrogenase: NT05HA_2095. Alternatively: 6-Phospho-D-gluconate + NAD+ <=> D-Ribulose 5-phosphate + CO2 + NADH + H+ (R10221, EC 1.1.1.343). Catalysed by 6-phosphogluconate dehydrogenase: NT05HA_2095.
4) D-Ribulose 5-phosphate <=> D-Xylulose 5-phosphate (R01529, EC 5.1.3.1). Catalysed by ribulose-phosphate 3-epimerase: NT05HA_1949.
5) From the product of step 3: D-Ribulose 5-phosphate <=> D-Ribose 5-phosphate. D-Ribose 5-phosphate <=> D-Ribulose 5-phosphate (R01056, EC 5.3.1.6). Catalysed by ribose 5-phosphate isomerase A: NT05HA_2354.
6) D-Ribose 5-phosphate + D-Xylulose 5-phosphate <=> Sedoheptulose 7-phosphate + D-Glyceraldehyde 3-phosphate. Sedoheptulose 7-phosphate + D-Glyceraldehyde 3-phosphate <=> D-Ribose 5-phosphate + D-Xylulose 5-phosphate (R01641, EC 2.2.1.1). Catalysed by transketolase: NT05HA_1122, NT05HA_1123, NT05HA_1937.
7) Sedoheptulose 7-phosphate + D-Glyceraldehyde 3-phosphate <=> D-Erythrose 4-phosphate + D-Fructose 6-phosphate (R08575, EC 2.2.1.2). Catalysed by transaldolase: NT05HA_1936.
8) D-Erythrose 4-phosphate + D-Xylulose 5-phosphate <=> D-Fructose 6-phosphate + D-Glyceraldehyde 3-phosphate. D-Fructose 6-phosphate + D-Glyceraldehyde 3-phosphate <=> D-Erythrose 4-phosphate + D-Xylulose 5-phosphate (R01067, EC 2.2.1.1). Catalysed by transketolase: NT05HA_1122, NT05HA_1123, NT05HA_1937.
9) D-Fructose 6-phosphate <=> alpha-D-Glucose 6-phosphate. alpha-D-Glucose 6-phosphate <=> D-Fructose 6-phosphate (R13199, EC 5.3.1.9). Catalysed by glucose-6-phosphate isomerase: NT05HA_0682.
10) alpha-D-Glucose 6-phosphate <=> beta-D-Glucose 6-phosphate (R02739, EC 5.1.3.15, 5.3.1.9). Catalysed by glucose-6-phosphate 1-epimerase: NT05HA_1062; glucose-6-phosphate isomerase: NT05HA_0682.

[Ascorbate degradation, ascorbate => D-xylulose-5P (module M00550, complete in this genome)]
1) Ascorbate <=> L-Ascorbate 6-phosphate. Protein N(pi)-phospho-L-histidine + Ascorbate <=> Protein histidine + L-Ascorbate 6-phosphate (R07671, EC 2.7.1.194). Catalysed by ascorbate PTS system EIIA or EIIAB component: NT05HA_1248; ascorbate PTS system EIIB component: NT05HA_1126, NT05HA_1247.
2) L-Ascorbate 6-phosphate <=> 3-Dehydro-L-gulonate 6-phosphate. L-Ascorbate 6-phosphate + H2O <=> 3-Dehydro-L-gulonate 6-phosphate (R07677, EC 3.1.1.-). Catalysed by L-ascorbate 6-phosphate lactonase: NT05HA_1246.
3) 3-Dehydro-L-gulonate 6-phosphate <=> L-Xylulose 5-phosphate. 3-Dehydro-L-gulonate 6-phosphate + H+ <=> L-Xylulose 5-phosphate + CO2 (R07125, EC 4.1.1.85). Catalysed by 3-dehydro-L-gulonate-6-phosphate decarboxylase: NT05HA_1249.
4) L-Xylulose 5-phosphate <=> L-Ribulose 5-phosphate. L-Ribulose 5-phosphate <=> L-Xylulose 5-phosphate (R03244, EC 5.1.3.22). Catalysed by L-ribulose-5-phosphate 3-epimerase: NT05HA_1244.
5) L-Ribulose 5-phosphate <=> D-Xylulose 5-phosphate (R05850, EC 5.1.3.4). Catalysed by L-ribulose-5-phosphate 4-epimerase: NT05HA_1243.

[Phosphate acetyltransferase-acetate kinase pathway, acetyl-CoA => acetate (module M00579, complete in this genome)]
1) Acetyl-CoA <=> Acetyl phosphate. Acetyl-CoA + Orthophosphate <=> CoA + Acetyl phosphate (R00230, EC 2.3.1.8). Catalysed by phosphate acetyltransferase: NT05HA_0949.
2) Acetyl phosphate <=> Acetate. ATP + Acetate <=> ADP + Acetyl phosphate (R00315, EC 2.7.2.1). Catalysed by acetate kinase: NT05HA_0948.

[CAM (Crassulacean acid metabolism), dark (module M00168, complete in this genome)]
1) Phosphoenolpyruvate + CO2 <=> Oxaloacetate. Orthophosphate + Oxaloacetate <=> H2O + Phosphoenolpyruvate + CO2 (R00345, EC 4.1.1.31). Catalysed by phosphoenolpyruvate carboxylase: NT05HA_0902.
2) Oxaloacetate <=> (S)-Malate. (S)-Malate + NAD+ <=> Oxaloacetate + NADH + H+ (R00342, EC 1.1.1.37). Catalysed by malate dehydrogenase: NT05HA_1109.

[Reductive pentose phosphate cycle (Calvin cycle) (module M00165, partly present)]
1) CO2 + D-Ribulose 1,5-bisphosphate <=> 3-Phospho-D-glycerate. Reaction R00024. No gene is listed for this step.
2) 3-Phospho-D-glycerate <=> 3-Phospho-D-glyceroyl phosphate. ATP + 3-Phospho-D-glycerate <=> ADP + 3-Phospho-D-glyceroyl phosphate (R01512, EC 2.7.2.3). Catalysed by phosphoglycerate kinase: NT05HA_1724.
3) 3-Phospho-D-glyceroyl phosphate <=> D-Glyceraldehyde 3-phosphate. D-Glyceraldehyde 3-phosphate + Orthophosphate + NAD+ <=> 3-Phospho-D-glyceroyl phosphate + NADH + H+ (R01061, EC 1.2.1.12). Catalysed by glyceraldehyde 3-phosphate dehydrogenase (phosphorylating): NT05HA_1425.
4) D-Glyceraldehyde 3-phosphate <=> Glycerone phosphate (R01015, EC 5.3.1.1). Catalysed by triosephosphate isomerase (TIM): NT05HA_0090.
5) D-Glyceraldehyde 3-phosphate + Glycerone phosphate <=> D-Fructose 1,6-bisphosphate. D-Fructose 1,6-bisphosphate <=> Glycerone phosphate + D-Glyceraldehyde 3-phosphate (R01068, EC 4.1.2.13). Catalysed by fructose-bisphosphate aldolase, class II: NT05HA_1725.
6) D-Fructose 1,6-bisphosphate <=> D-Fructose 6-phosphate. D-Fructose 1,6-bisphosphate + H2O <=> D-Fructose 6-phosphate + Orthophosphate (R00762, EC 3.1.3.11). Catalysed by fructose-1,6-bisphosphatase II: NT05HA_1988; fructose-1,6-bisphosphatase I: NT05HA_1408.
7) D-Fructose 6-phosphate + D-Glyceraldehyde 3-phosphate <=> D-Erythrose 4-phosphate + D-Xylulose 5-phosphate. Reaction R01067 (NT05HA_1122, NT05HA_1123, NT05HA_1937), as in step 8 of module M00004.
8) D-Erythrose 4-phosphate + Glycerone phosphate <=> Sedoheptulose 1,7-bisphosphate. Sedoheptulose 1,7-bisphosphate <=> Glycerone phosphate + D-Erythrose 4-phosphate (R01829, EC 4.1.2.13). Catalysed by fructose-bisphosphate aldolase, class II: NT05HA_1725.
9) From the product of step 7: D-Erythrose 4-phosphate + D-Fructose 6-phosphate <=> Sedoheptulose 7-phosphate + D-Glyceraldehyde 3-phosphate. Reaction R08575 (NT05HA_1936), as in step 7 of module M00004.
10) From the product of step 8: Sedoheptulose 1,7-bisphosphate <=> Sedoheptulose 7-phosphate. Reaction R01845. No gene is listed for this step.
11) Sedoheptulose 7-phosphate + D-Glyceraldehyde 3-phosphate <=> D-Ribose 5-phosphate + D-Xylulose 5-phosphate. Reaction R01641 (NT05HA_1122, NT05HA_1123, NT05HA_1937), as in step 6 of module M00004.
12) D-Ribose 5-phosphate <=> D-Ribulose 5-phosphate. Reaction R01056 (NT05HA_2354), as in step 5 of module M00004.
13) From the product of step 11: D-Xylulose 5-phosphate <=> D-Ribulose 5-phosphate. Reaction R01529 (NT05HA_1949), as in step 4 of module M00004.
14) D-Ribulose 5-phosphate <=> D-Ribulose 1,5-bisphosphate. Reaction R01523. No gene is listed for this step.

[Formaldehyde assimilation, serine pathway (module M00346, partly present)]
1) Glycine <=> L-Serine. 5,10-Methylenetetrahydrofolate + Glycine + H2O <=> Tetrahydrofolate + L-Serine (R00945, EC 2.1.2.1). Catalysed by glycine hydroxymethyltransferase: NT05HA_1325.
2) L-Serine <=> Hydroxypyruvate. Reaction R00588. No gene is listed for this step.
3) Hydroxypyruvate <=> D-Glycerate. D-Glycerate + NAD+ <=> Hydroxypyruvate + NADH + H+ (R01388, EC 1.1.1.29). Catalysed by glycerate dehydrogenase: NT05HA_0663.
4) D-Glycerate <=> 2-Phospho-D-glycerate. D-Glycerate + ATP <=> 2-Phospho-D-glycerate + ADP (R08572, EC 2.7.1.165). Catalysed by glycerate 2-kinase: NT05HA_1448.
5) 2-Phospho-D-glycerate <=> Phosphoenolpyruvate. 2-Phospho-D-glycerate <=> Phosphoenolpyruvate + H2O (R00658, EC 4.2.1.11). Catalysed by enolase 1/2/3: NT05HA_1781.
6) Phosphoenolpyruvate <=> Oxaloacetate. Reaction R00345 (NT05HA_0902), as in step 1 of module M00168.
7) Oxaloacetate <=> (S)-Malate. Reaction R00342 (NT05HA_1109), as in step 2 of module M00168.
8) (S)-Malate <=> L-Malyl-CoA. Reaction R01256. No gene is listed for this step.
9) L-Malyl-CoA <=> Glyoxylate. Reaction R00473. No gene is listed for this step.
10) Glyoxylate <=> Glycine. Reaction R00588. No gene is listed for this step.

[Dissimilatory nitrate reduction, nitrate => ammonia (module M00530, partly present)]
1) Nitrate => Nitrite. Nitrite + Acceptor + H2O <=> Nitrate + Reduced acceptor (R00798, EC 1.7.99.-). Catalysed by nitrate reductase (cytochrome): NT05HA_2015; nitrate reductase (cytochrome), electron transfer subunit: NT05HA_2012. Alternatively: 2 Ferrocytochrome + Nitrate <=> 2 Ferricytochrome + Nitrite + H2O (R03071, EC 1.9.6.1). Catalysed by nitrate reductase (cytochrome): NT05HA_2015.
2) Nitrite <=> Ammonia. Ammonia + 2 H2O + 6 Ferricytochrome c <=> Nitrite + 6 Ferrocytochrome c + 6 H+ (R05712, EC 1.7.2.2). Catalysed by nitrite reductase (cytochrome c-552): nitrite reductase (cytochrome (NT05HA_0037).

[Further reactions]
- Acetyl-CoA <=> Malonyl-CoA. ATP + Acetyl-CoA + HCO3- <=> ADP + Orthophosphate + Malonyl-CoA (R00742, EC 6.4.1.2). Catalysed by acetyl-CoA carboxylase, biotin carboxylase subunit: NT05HA_0095; acetyl-CoA carboxylase carboxyl transferase subunit alpha: NT05HA_0460; acetyl-CoA carboxylase carboxyl transferase subunit beta: NT05HA_0732; acetyl-CoA carboxylase biotin carboxyl carrier protein: NT05HA_0094.
- Succinate <=> Fumarate. Quinone + Succinate <=> Hydroquinone + Fumarate (R02164, EC 1.3.5.1). Catalysed by succinate dehydrogenase flavoprotein subunit: NT05HA_1299; succinate dehydrogenase iron-sulfur subunit: NT05HA_1300; succinate dehydrogenase subunit C: NT05HA_1301; succinate dehydrogenase subunit D: NT05HA_1302.
- Fumarate <=> (S)-Malate. (S)-Malate <=> Fumarate + H2O (R01082, EC 4.2.1.2). Catalysed by fumarate hydratase, class II: NT05HA_1233.
- Acetaldehyde <=> Acetyl-CoA. Acetaldehyde + CoA + NAD+ <=> Acetyl-CoA + NADH + H+ (R00228, EC 1.2.1.10). Catalysed by acetaldehyde dehydrogenase / alcohol dehydrogenase: NT05HA_1312.
- Succinate <=> Succinyl-CoA. ATP + Succinate + CoA <=> ADP + Orthophosphate + Succinyl-CoA (R00405, EC 6.2.1.5). Catalysed by succinyl-CoA synthetase alpha subunit: NT05HA_0441; succinyl-CoA synthetase beta subunit: NT05HA_0440.
- 2-Oxoglutarate <=> L-Glutamate. L-Glutamate + NADP+ + H2O <=> 2-Oxoglutarate + Ammonia + NADPH + H+ (R00248, EC 1.4.1.4). Catalysed by glutamate dehydrogenase (NADP+): NT05HA_0070.
- CO2 <=> Formate. CO2 + Hydrogen <=> Formate (R12754, EC 1.17.98.5). Catalysed by formate dehydrogenase (hydrogenase) / hydrogen-dependent carbon dioxide reductase: NT05HA_1150, NT05HA_1151.
- 10-Formyltetrahydrofolate <=> 5,10-Methenyltetrahydrofolate. 5,10-Methenyltetrahydrofolate + H2O <=> 10-Formyltetrahydrofolate + H+ (R01655, EC 3.5.4.9). Catalysed by methylenetetrahydrofolate dehydrogenase (NADP+) / methenyltetrahydrofolate cyclohydrolase: NT05HA_1689.
- 5,10-Methenyltetrahydrofolate <=> 5,10-Methylenetetrahydrofolate. 5,10-Methylenetetrahydrofolate + NADP+ <=> 5,10-Methenyltetrahydrofolate + NADPH (R01220, EC 1.5.1.5). Catalysed by methylenetetrahydrofolate dehydrogenase (NADP+) / methenyltetrahydrofolate cyclohydrolase: NT05HA_1689.
- 5,10-Methylenetetrahydrofolate <=> 5-Methyltetrahydrofolate. 5-Methyltetrahydrofolate + NAD+ <=> 5,10-Methylenetetrahydrofolate + NADH + H+ (R07168, EC 1.5.1.54). Catalysed by methylenetetrahydrofolate reductase (NADH): NT05HA_0300.
- (2R)-3-Sulfolactate <=> 3-Sulfopyruvate. (2R)-3-Sulfolactate + NAD+ <=> 3-Sulfopyruvate + NADH + H+ (R07136, EC 1.1.1.37). Catalysed by malate dehydrogenase: NT05HA_1109.
- L-Aspartate <=> 4-Phospho-L-aspartate. ATP + L-Aspartate <=> ADP + 4-Phospho-L-aspartate (R00480, EC 2.7.2.4). Catalysed by aspartate kinase: NT05HA_1404.
- 4-Phospho-L-aspartate <=> L-Aspartate 4-semialdehyde. L-Aspartate 4-semialdehyde + Orthophosphate + NADP+ <=> 4-Phospho-L-aspartate + NADPH + H+ (R02291, EC 1.2.1.11). Catalysed by aspartate-semialdehyde dehydrogenase: NT05HA_1692.
- 2-Dehydro-3-deoxy-6-phospho-D-gluconate <=> Pyruvate + D-Glyceraldehyde 3-phosphate. 2-Dehydro-3-deoxy-6-phospho-D-gluconate <=> D-Glyceraldehyde 3-phosphate + Pyruvate (R05605, EC 4.1.2.14). Catalysed by 2-dehydro-3-deoxyphosphogluconate aldolase / (4S)-4-hydroxy-2-oxoglutarate aldolase: NT05HA_0021.
- 3-Oxopropanoate <=> Acetyl-CoA. 3-Oxopropanoate + CoA + NAD+ <=> Acetyl-CoA + CO2 + NADH + H+ (R00705, EC 1.2.1.18, 1.2.1.27). Catalysed by malonate-semialdehyde dehydrogenase (acetylating) / methylmalonate-semialdehyde dehydrogenase: NT05HA_1314.
- 3-Oxopropanoate <=> Acetyl-CoA. 3-Oxopropanoate + CoA + NADP+ <=> Acetyl-CoA + CO2 + NADPH + H+ (R00706, EC 1.2.1.18). Catalysed by malonate-semialdehyde dehydrogenase (acetylating) / methylmalonate-semialdehyde dehydrogenase: NT05HA_1314.
- D-Fructose 6-phosphate <=> D-Fructose 1,6-bisphosphate. ATP + D-Fructose 6-phosphate <=> ADP + D-Fructose 1,6-bisphosphate (R00756, EC 2.7.1.11). Catalysed by 6-phosphofructokinase 1: NT05HA_0107.
- Oxaloacetate <=> Phosphoenolpyruvate. ATP + Oxaloacetate <=> ADP + Phosphoenolpyruvate + CO2 (R00341, EC 4.1.1.49). Catalysed by phosphoenolpyruvate carboxykinase (ATP): NT05HA_1606.
- (S)-Malate <=> Pyruvate + CO2. (S)-Malate + NADP+ <=> Pyruvate + CO2 + NADPH + H+ (R00216, EC 1.1.1.40). Catalysed by malate dehydrogenase (oxaloacetate-decarboxylating)(NADP+): NT05HA_0023.
- Sulfite <=> Hydrogen sulfide. Hydrogen sulfide + 3 NADP+ + 3 H2O <=> Sulfite + 3 NADPH + 3 H+ (R00858, EC 1.8.1.2). Catalysed by sulfite reductase (NADPH) flavoprotein alpha-component: NT05HA_2053.
- Nitric oxide <=> Nitrous oxide. 2 Nitric oxide + 2 Ferrocytochrome c + 2 H+ <=> Nitrous oxide + 2 Ferricytochrome c + H2O (R00294, EC 1.7.2.5). Catalysed by nitric oxide reductase subunit B: NT05HA_1475.
- Glycolate <=> Glyoxylate. Glycolate + NAD+ <=> Glyoxylate + NADH + H+ (R00717, EC 1.1.1.29). Catalysed by glycerate dehydrogenase: NT05HA_0663.
- Pyruvate <=> Phosphoenolpyruvate. ATP + Pyruvate <=> ADP + Phosphoenolpyruvate (R00200, EC 2.7.1.40). Catalysed by pyruvate kinase: NT05HA_0829.
- Pyruvate <=> Acetyl-CoA. Pyruvate + CoA + NAD+ <=> Acetyl-CoA + CO2 + NADH + H+ (R00209, EC 1.2.1.104). Catalysed by pyruvate dehydrogenase E1 component: NT05HA_0656; dihydrolipoyl dehydrogenase: NT05HA_0658; pyruvate dehydrogenase E2 component (dihydrolipoyllysine-residue acetyltransferase): NT05HA_0657.
- Pyruvate <=> Acetyl-CoA. Acetyl-CoA + Formate <=> CoA + Pyruvate (R00212, EC 2.3.1.54). Catalysed by formate C-acetyltransferase: NT05HA_0113.
- 2-Oxoglutarate <=> Succinyl-CoA. 2-Oxoglutarate + CoA + NAD+ <=> Succinyl-CoA + CO2 + NADH + H+ (R08549, EC 1.2.1.105). Catalysed by 2-oxoglutarate dehydrogenase E1 component: NT05HA_0437; dihydrolipoyl dehydrogenase: NT05HA_0658; 2-oxoglutarate dehydrogenase E2 component (dihydrolipoamide succinyltransferase): NT05HA_0438.
- L-Glutamate <=> L-Glutamyl-tRNA(Glu). tRNA(Glu) + L-Glutamate + ATP <=> L-Glutamyl-tRNA(Glu) + Diphosphate + AMP (R05578, EC 6.1.1.17). Catalysed by glutamyl-tRNA synthetase: NT05HA_0077.
- L-Glutamyl-tRNA(Glu) <=> (S)-4-Amino-5-oxopentanoate. L-Glutamyl-tRNA(Glu) + NADPH + H+ <=> (S)-4-Amino-5-oxopentanoate + tRNA(Glu) + NADP+ (R04109, EC 1.2.1.70). Catalysed by glutamyl-tRNA reductase: NT05HA_0408.
- (S)-4-Amino-5-oxopentanoate <=> 5-Aminolevulinate. 5-Aminolevulinate <=> (S)-4-Amino-5-oxopentanoate (R02272, EC 5.4.3.8). Catalysed by glutamate-1-semialdehyde 2,1-aminomutase: NT05HA_0584.
- 5-Aminolevulinate <=> Porphobilinogen. 2 5-Aminolevulinate <=> Porphobilinogen + 2 H2O (R00036, EC 4.2.1.24). Catalysed by porphobilinogen synthase: NT05HA_2073.
- Porphobilinogen <=> Hydroxymethylbilane. 4 Porphobilinogen + H2O <=> Hydroxymethylbilane + 4 Ammonia (R00084, EC 2.5.1.61). Catalysed by hydroxymethylbilane synthase: NT05HA_1600.
- Hydroxymethylbilane <=> Uroporphyrinogen III. Hydroxymethylbilane <=> Uroporphyrinogen III + H2O (R03165, EC 4.2.1.75). Catalysed by uroporphyrinogen-III synthase: NT05HA_1599.
- Uroporphyrinogen III <=> Precorrin 2. 2 S-Adenosyl-L-methionine + Uroporphyrinogen III <=> 2 S-Adenosyl-L-homocysteine + Precorrin 2 (R03194, EC 2.1.1.107). Catalysed by uroporphyrin-III C-methyltransferase: NT05HA_1598.
- 3-Phospho-D-glycerate <=> 3-Phosphonooxypyruvate. 3-Phospho-D-glycerate + NAD+ <=> 3-Phosphonooxypyruvate + NADH + H+ (R01513, EC 1.1.1.95). Catalysed by D-3-phosphoglycerate dehydrogenase / 2-oxoglutarate reductase: NT05HA_2355.
- Glycerone phosphate <=> Methylglyoxal. Glycerone phosphate <=> Methylglyoxal + Orthophosphate (R01016, EC 4.2.3.3). Catalysed by methylglyoxal synthase: NT05HA_0391.
- D-Ribose 5-phosphate <=> 5-Phospho-alpha-D-ribose 1-diphosphate. ATP + D-Ribose 5-phosphate <=> AMP + 5-Phospho-alpha-D-ribose 1-diphosphate (R01049, EC 2.7.6.1). Catalysed by ribose-phosphate pyrophosphokinase: NT05HA_0309.
- Glutaconyl-1-CoA <=> Crotonoyl-CoA. Glutaconyl-1-CoA <=> Crotonoyl-CoA + CO2 (R03028, EC 1.3.8.6, 7.2.4.5). Catalysed by carboxybiotin decarboxylase: NT05HA_0823.
- L-Serine <=> O-Acetyl-L-serine. L-Serine + Acetyl-CoA <=> O-Acetyl-L-serine + CoA (R00586, EC 2.3.1.30). Catalysed by serine O-acetyltransferase: NT05HA_1986.
- Hydrogen sulfide + O-Acetyl-L-serine <=> Acetate + L-Cysteine. O-Acetyl-L-serine + Hydrogen sulfide <=> L-Cysteine + Acetate (R00897, EC 2.5.1.47). Catalysed by cysteine synthase: NT05HA_2334.
- L-Serine <=> 5,10-Methylenetetrahydromethanopterin. L-Serine + 5,6,7,8-Tetrahydromethanopterin <=> 5,10-Methylenetetrahydromethanopterin + Glycine + H2O (R09099, EC 2.1.2.1). Catalysed by glycine hydroxymethyltransferase: NT05HA_1325.
- 2-Phospho-D-glycerate <=> 3-Phospho-D-glycerate (R01518, EC 5.4.2.11). Catalysed by 2,3-bisphosphoglycerate-dependent phosphoglycerate mutase: NT05HA_2107.
- alpha-D-Glucose 6-phosphate <=> beta-D-Fructose 6-phosphate (R02740, EC 5.3.1.9). Catalysed by glucose-6-phosphate isomerase: NT05HA_0682.
- 4-Hydroxybenzoate <=> Phenol. 4-Hydroxybenzoate <=> Phenol + CO2 (R01238, EC 4.1.1.61). Catalysed by flavin prenyltransferase: NT05HA_0944.
- Formate <=> CO2. Formate + NAD+ <=> H+ + CO2 + NADH (R00519, EC 1.17.1.9). Catalysed by formate dehydrogenase major subunit: NT05HA_1092, NT05HA_1093; formate dehydrogenase iron-sulfur subunit: NT05HA_1094; formate dehydrogenase subunit gamma: NT05HA_1095.
- D-Gluconic acid <=> 6-Phospho-D-gluconate. ATP + D-Gluconic acid <=> ADP + 6-Phospho-D-gluconate (R01737, EC 2.7.1.12). Catalysed by gluconokinase: NT05HA_1088.
- L-Aspartate 4-semialdehyde <=> (2S,4S)-4-Hydroxy-2,3,4,5-tetrahydrodipicolinate. L-Aspartate 4-semialdehyde + Pyruvate <=> (2S,4S)-4-Hydroxy-2,3,4,5-tetrahydrodipicolinate + H2O (R10147, EC 4.3.3.7). Catalysed by 4-hydroxy-tetrahydrodipicolinate synthase: NT05HA_0148.
- 5-Hydroxyisourate <=> 5-Hydroxy-2-oxo-4-ureido-2,5-dihydro-1H-imidazole-5-carboxylate. 5-Hydroxyisourate + H2O <=> 5-Hydroxy-2-oxo-4-ureido-2,5-dihydro-1H-imidazole-5-carboxylate (R06601, EC 3.5.2.17). Catalysed by 5-hydroxyisourate hydrolase: NT05HA_0654.
- Ammonia <=> L-Glutamine. ATP + L-Glutamate + Ammonia <=> ADP + Orthophosphate + L-Glutamine (R00253, EC 6.3.1.2). Catalysed by glutamine synthetase: NT05HA_0155.
- 3'-Phosphoadenylyl sulfate <=> Adenylyl sulfate. 3'-Phosphoadenylyl sulfate + H2O <=> Adenylyl sulfate + Orthophosphate (R00508, EC 3.1.3.7). Catalysed by 3'(2'), 5'-bisphosphate nucleotidase: NT05HA_2090.
- O-Succinyl-L-homoserine + Hydrogen sulfide <=> L-Homocysteine + Succinate (R01288, EC 2.5.1.48). Catalysed by cystathionine gamma-synthase: NT05HA_1400.
- Thiosulfate <=> Sulfite. Thiosulfate + Cyanide ion <=> Sulfite + Thiocyanate (R01931, EC 2.8.1.1). Catalysed by thiosulfate sulfurtransferase: NT05HA_2304; thiosulfate sulfurtransferase: NT05HA_2226.
- Carbamoyl phosphate <=> Ammonia + CO2. ATP + Ammonia + HCO3- <=> ADP + Carbamoyl phosphate + H2O (R00150, EC 2.7.2.2). Catalysed by carbamate kinase: NT05HA_2159.
- D-Glucose 1-phosphate <=> UDP-glucose. UTP + D-Glucose 1-phosphate <=> Diphosphate + UDP-glucose (R00289, EC 2.7.7.9). Catalysed by UTP--glucose-1-phosphate uridylyltransferase: NT05HA_1786.
- O-Phospho-L-serine <=> L-Serine. O-Phospho-L-serine + H2O <=> L-Serine + Orthophosphate (R00582, EC 3.1.3.3). Catalysed by phosphoserine phosphatase: NT05HA_2341.
- (R)-Lactate <=> Pyruvate. (R)-Lactate + NAD+ <=> Pyruvate + NADH + H+ (R00704, EC 1.1.1.28). Catalysed by D-lactate dehydrogenase: NT05HA_1399.
- Ethanol <=> Acetaldehyde. Ethanol + NAD+ <=> Acetaldehyde + NADH + H+ (R00754, EC 1.1.1.1). Catalysed by acetaldehyde dehydrogenase / alcohol dehydrogenase: NT05HA_1312.
- D-Fructose 1-phosphate <=> Glycerone phosphate. D-Fructose 1-phosphate <=> Glycerone phosphate + D-Glyceraldehyde (R02568, EC 4.1.2.13). Catalysed by fructose-bisphosphate aldolase, class II: NT05HA_1725.
- D-Glucose 1-phosphate <=> alpha-D-Glucose. D-Glucose 1-phosphate + H2O <=> alpha-D-Glucose + Orthophosphate (R00947, EC 3.1.3.10). Catalysed by glucose-1-phosphatase: NT05HA_2069.
- alpha-D-Glucose <=> beta-D-Glucose (R01602, EC 5.1.3.3). Catalysed by aldose 1-epimerase: NT05HA_1257.
- Butanal <=> Butanoyl-CoA. Butanal + CoA + NAD+ <=> Butanoyl-CoA + NADH + H+ (R01172, EC 1.2.1.10). Catalysed by acetaldehyde dehydrogenase / alcohol dehydrogenase: NT05HA_1312.
- myo-Inositol <=> 2,4,6/3,5-Pentahydroxycyclohexanone. myo-Inositol + NAD+ <=> 2,4,6/3,5-Pentahydroxycyclohexanone + NADH + H+ (R01183, EC 1.1.1.18). Catalysed by myo-inositol 2-dehydrogenase / D-chiro-inositol 1-dehydrogenase: NT05HA_1322.
- 2,4,6/3,5-Pentahydroxycyclohexanone <=> 3D-3,5/4-Trihydroxycyclohexane-1,2-dione. 2,4,6/3,5-Pentahydroxycyclohexanone <=> 3D-3,5/4-Trihydroxycyclohexane-1,2-dione + H2O (R02782, EC 4.2.1.44). Catalysed by inosose dehydratase: NT05HA_1321.
- 3D-3,5/4-Trihydroxycyclohexane-1,2-dione <=> 5-Deoxy-D-glucuronate. 3D-3,5/4-Trihydroxycyclohexane-1,2-dione + H2O <=> 5-Deoxy-D-glucuronate (R08603, EC 3.7.1.22). Catalysed by 3D-(3,5/4)-trihydroxycyclohexane-1,2-dione acylhydrolase (decyclizing): NT05HA_1320.
- 5-Deoxy-D-glucuronate <=> 2-Deoxy-5-keto-D-gluconic acid (R08503, EC 5.3.1.30). Catalysed by 5-deoxy-glucuronate isomerase: NT05HA_1317.
- 2-Deoxy-5-keto-D-gluconic acid <=> 2-Deoxy-5-keto-D-gluconic acid 6-phosphate. 2-Deoxy-5-keto-D-gluconic acid + ATP <=> 2-Deoxy-5-keto-D-gluconic acid 6-phosphate + ADP (R05661, EC 2.7.1.92). Catalysed by 5-dehydro-2-deoxygluconokinase: NT05HA_1319.
- Benzoyl phosphate <=> Benzoate. Benzoyl phosphate + H2O <=> Benzoate + Orthophosphate (R01421, EC 3.6.1.7). Catalysed by acylphosphatase: NT05HA_0393.
- Pyridoxamine <=> Pyridoxal. Pyridoxamine + H2O + Oxygen <=> Pyridoxal + Ammonia + Hydrogen peroxide (R01710, EC 1.4.3.5). Catalysed by pyridoxamine 5'-phosphate oxidase: NT05HA_1671.
- Pyridoxine <=> Pyridoxal. Pyridoxine + Oxygen <=> Pyridoxal + Hydrogen peroxide (R01711, EC 1.4.3.5). Catalysed by pyridoxamine 5'-phosphate oxidase: NT05HA_1671.
- L-Homoserine <=> O-Phospho-L-homoserine. ATP + L-Homoserine <=> ADP + O-Phospho-L-homoserine (R01771, EC 2.7.1.39). Catalysed by homoserine kinase: NT05HA_0141.
- O-Phospho-L-homoserine <=> L-Threonine. O-Phospho-L-homoserine + H2O <=> L-Threonine + Orthophosphate (R01466, EC 4.2.3.1). Catalysed by threonine synthase: NT05HA_0139.
- L-Homoserine <=> O-Succinyl-L-homoserine. Succinyl-CoA + L-Homoserine <=> CoA + O-Succinyl-L-homoserine (R01777, EC 2.3.1.46). Catalysed by homoserine O-acetyltransferase/O-succinyltransferase: NT05HA_0899.
- Trimethylamine N-oxide <=> Trimethylamine. Trimethylamine + 2 Ferricytochrome c + H2O <=> Trimethylamine N-oxide + 2 Ferrocytochrome c + 2 H+ (R02560, EC 1.7.2.3). Catalysed by trimethylamine-N-oxide reductase (cytochrome c): NT05HA_0852; trimethylamine-N-oxide reductase (cytochrome c): NT05HA_0857.
- N-Succinyl-LL-2,6-diaminoheptanedioate <=> LL-2,6-Diaminoheptanedioate. N-Succinyl-LL-2,6-diaminoheptanedioate + H2O <=> Succinate + LL-2,6-Diaminoheptanedioate (R02734, EC 3.5.1.18). Catalysed by succinyl-diaminopimelate desuccinylase: NT05HA_0234.
- LL-2,6-Diaminoheptanedioate <=> meso-2,6-Diaminoheptanedioate (R02735, EC 5.1.1.7). Catalysed by diaminopimelate epimerase: NT05HA_1694.
- meso-2,6-Diaminoheptanedioate <=> L-Lysine. meso-2,6-Diaminoheptanedioate <=> L-Lysine + CO2 (R00451, EC 4.1.1.20). Catalysed by diaminopimelate decarboxylase: NT05HA_2030.
- D-Fructose <=> D-Fructose 1-phosphate. Protein N(pi)-phospho-L-histidine + D-Fructose <=> Protein histidine + D-Fructose 1-phosphate (R03232, EC 2.7.1.202). Catalysed by fructose PTS system EIIBC or EIIC component: NT05HA_1873.
- O-Phospho-L-serine <=> 3-Phosphonooxypyruvate. O-Phospho-L-serine + 2-Oxoglutarate <=> 3-Phosphonooxypyruvate + L-Glutamate (R04173, EC 2.6.1.52). Catalysed by phosphoserine aminotransferase: NT05HA_1254.
- 2,3,4,5-Tetrahydrodipicolinate <=> (2S,4S)-4-Hydroxy-2,3,4,5-tetrahydrodipicolinate. 2,3,4,5-Tetrahydrodipicolinate + NAD+ + H2O <=> (2S,4S)-4-Hydroxy-2,3,4,5-tetrahydrodipicolinate + NADH + H+ (R04198, EC 1.17.1.8). Catalysed by 4-hydroxy-tetrahydrodipicolinate reductase: NT05HA_0688.
- 2,3,4,5-Tetrahydrodipicolinate <=> (2S,4S)-4-Hydroxy-2,3,4,5-tetrahydrodipicolinate. 2,3,4,5-Tetrahydrodipicolinate + NADP+ + H2O <=> (2S,4S)-4-Hydroxy-2,3,4,5-tetrahydrodipicolinate + NADPH + H+ (R04199, EC 1.17.1.8). Catalysed by 4-hydroxy-tetrahydrodipicolinate reductase: NT05HA_0688.
- Chloroacetic acid <=> Glycolate. Chloroacetic acid + H2O <=> Glycolate + Hydrochloric acid (R05287, EC 3.8.1.2). Catalysed by 2-haloacid dehalogenase: NT05HA_1660.
- trans-3-Chloro-2-propene-1-ol <=> trans-3-Chloroallyl aldehyde. trans-3-Chloro-2-propene-1-ol + NAD+ <=> trans-3-Chloroallyl aldehyde + NADH + H+ (R05233, EC 1.1.1.1). Catalysed by acetaldehyde dehydrogenase / alcohol dehydrogenase: NT05HA_1312.
- cis-3-Chloro-2-propene-1-ol <=> cis-3-Chloroallyl aldehyde. cis-3-Chloro-2-propene-1-ol + NAD+ <=> cis-3-Chloroallyl aldehyde + NADH + H+ (R05234, EC 1.1.1.1). Catalysed by acetaldehyde dehydrogenase / alcohol dehydrogenase: NT05HA_1312.
- 1-Hydroxymethylnaphthalene <=> 1-Naphthaldehyde. 1-Hydroxymethylnaphthalene + NAD+ <=> 1-Naphthaldehyde + NADH + H+ (R06917, EC 1.1.1.1). Catalysed by acetaldehyde dehydrogenase / alcohol dehydrogenase: NT05HA_1312.
- (2-Naphthyl)methanol <=> 2-Naphthaldehyde. (2-Naphthyl)methanol + NAD+ <=> 2-Naphthaldehyde + NADH + H+ (R06927, EC 1.1.1.1). Catalysed by acetaldehyde dehydrogenase / alcohol dehydrogenase: NT05HA_1312.
- 2,4-Diamino-6-nitrotoluene <=> 2,4-Diamino-6-hydroxylaminotoluene (R08034, EC 1.12.99.6). Catalysed by hydrogenase large subunit: NT05HA_0815; hydrogenase small subunit: NT05HA_0812.
- 1D-chiro-Inositol <=> 1-Keto-D-chiro-inositol. 1D-chiro-Inositol + NAD+ <=> 1-Keto-D-chiro-inositol + NADH + H+ (R09951, EC 1.1.1.369). Catalysed by myo-inositol 2-dehydrogenase / D-chiro-inositol 1-dehydrogenase: NT05HA_1322.

[Other genes on the map]
- NT05HA_0853: trimethylamine-N-oxide reductase c-type cytochrome TorC [K03532]
- NT05HA_0851: chaperone protein TorD [K03533]
- NT05HA_1206: ferredoxin, 2Fe-2S type, ISC system [K04755]
- NT05HA_0856: cytochrome c-type protein TorY [K07821]

[Modules complete in this genome]
- Pentose phosphate pathway (Pentose phosphate cycle) (M00004)
- Pentose phosphate pathway, oxidative phase, glucose-6P => ribulose-5P (M00006)
- Pentose phosphate pathway, non-oxidative phase, fructose-6P => ribose-5P (M00007)
- Ascorbate degradation, ascorbate => D-xylulose-5P (M00550)
- Phosphate acetyltransferase-acetate kinase pathway, acetyl-CoA => acetate (M00579)
- CAM (Crassulacean acid metabolism), dark (M00168)
